YL44 (AGStecher/OMM12-Resource): ceramide degradation by alpha-oxidation
Organism: Akkermansia muciniphila
33 reactions.

reaction | equation | compartment | EC | gene rule | PMID
Butanoate:CoA ligase (AMP-forming) | ATP + CoA + Butyrate → PPi + H+ + AMP + Butyryl-CoA | cytosol | 6.2.1.3 | - | -
Palmitate:CoA ligase (AMP-forming) | ATP + CoA + Palmitate → PPi + H+ + AMP + Palmitoyl-CoA | cytosol | 6.2.1.3 | - | -
FACOAL140(ISO) | ATP + CoA + fa1 → PPi + AMP + fa1coa | cytosol | 6.2.1.3 | - | -
FACOAL150(anteiso) | ATP + CoA + fa4 → PPi + AMP + fa4coa | cytosol | 6.2.1.3 | - | -
FACOAL150(ISO) | ATP + CoA + fa3 → PPi + AMP + fa3coa | cytosol | 6.2.1.3 | - | -
FACOAL160(ISO) | ATP + CoA + fa6 → PPi + AMP + fa6coa | cytosol | 6.2.1.3 | - | -
FACOAL170(anteiso) | ATP + CoA + fa12 → PPi + AMP + fa12coa | cytosol | 6.2.1.3 | - | -
FACOAL170(ISO) | ATP + CoA + fa11 → PPi + AMP + fa11coa | cytosol | 6.2.1.3 | - | -
acyl-coenzyme A ligase | ATP + CoA + Myristic acid → PPi + H+ + AMP + Myristoyl-CoA | cytosol | 6.2.1.3 | - | -
fatty-acid-CoA ligase (decanoate transport via vectoral Co-A coupling) | ATP [cytosol] + CoA [cytosol] + H+ [extracellular space] + Decanoate [extracellular space] → PPi [cytosol] + 2 H+ [cytosol] + AMP [cytosol] + Decanoyl-CoA [cytosol] | several | 6.2.1.3 | - | -
fatty-acid-CoA ligase (dodecanoate transport via vectoral Co-A coupling) | ATP [cytosol] + CoA [cytosol] + H+ [extracellular space] + ddca [extracellular space] → PPi [cytosol] + 2 H+ [cytosol] + AMP [cytosol] + Lauroyl-CoA [cytosol] | several | 6.2.1.3 | - | -
fatty-acid-CoA ligase (tetradecanoate transport via vectoral Co-A coupling) | ATP [cytosol] + CoA [cytosol] + H+ [extracellular space] + Myristic acid [extracellular space] → PPi [cytosol] + 2 H+ [cytosol] + AMP [cytosol] + Myristoyl-CoA [cytosol] | several | 6.2.1.3 | - | -
fatty-acid-CoA ligase (tetradecenoate transport via vectoral Co-A coupling) | ATP [cytosol] + CoA [cytosol] + H+ [extracellular space] + tetradecenoate [extracellular space] → PPi [cytosol] + H+ [cytosol] + AMP [cytosol] + Tetradecenoyl-CoA [cytosol] | several | 6.2.1.3 | - | -
fatty-acid-CoA ligase (hexadecanoate transport via vectoral Co-A coupling) | ATP [cytosol] + CoA [cytosol] + H+ [extracellular space] + Palmitate [extracellular space] → PPi [cytosol] + 2 H+ [cytosol] + AMP [cytosol] + Palmitoyl-CoA [cytosol] | several | 6.2.1.3 | - | -
fatty-acid-CoA ligase (hexadecenoate transport via vectoral Co-A coupling) | ATP [cytosol] + CoA [cytosol] + H+ [extracellular space] + hexadecenoate [extracellular space] → PPi [cytosol] + H+ [cytosol] + AMP [cytosol] + Hexadecenoyl-CoA [cytosol] | several | 6.2.1.3 | - | -
fatty-acid-CoA ligase (octadecanoate transport via vectoral Co-A coupling) | ATP [cytosol] + CoA [cytosol] + H+ [extracellular space] + ocdca [extracellular space] → PPi [cytosol] + 2 H+ [cytosol] + AMP [cytosol] + strcoa [cytosol] | several | 6.2.1.3 | - | -
fatty-acid-CoA ligase (octadecenoate transport via vectoral Co-A coupling) | ATP [cytosol] + CoA [cytosol] + H+ [extracellular space] + octadecenoate [extracellular space] → PPi [cytosol] + H+ [cytosol] + AMP [cytosol] + Octadecenoyl-CoA [cytosol] | several | 6.2.1.3 | - | -
fatty-acid-CoA ligase (hexanoate transport via vectoral Co-A coupling) | ATP [cytosol] + CoA [cytosol] + H+ [extracellular space] + Hexanoate [extracellular space] → PPi [cytosol] + 2 H+ [cytosol] + AMP [cytosol] + Hexanoyl-CoA [cytosol] | several | 6.2.1.3 | - | -
fatty-acid-CoA ligase (octanoate transport via vectoral Co-A coupling) | ATP [cytosol] + CoA [cytosol] + H+ [extracellular space] + octanoate [extracellular space] → PPi [cytosol] + 2 H+ [cytosol] + AMP [cytosol] + Octanoyl-CoA [cytosol] | several | 6.2.1.3 | - | -
octanoyl-CoA ligase | ATP + CoA + octanoate → PPi + H+ + AMP + Octanoyl-CoA | cytosol | 6.2.1.3 | - | -
fatty-acid--CoA ligase (octadecynoate) | ATP + CoA + octadecynoate → PPi + AMP + Octadecynoyl-CoA | cytosol | 6.2.1.3 | - | -
acyl-coenzyme A ligase | ATP + CoA + ocdca → PPi + H+ + AMP + strcoa | cytosol | 6.2.1.3 | - | -
acyl-coenzyme A ligase | ATP + CoA + ddca → PPi + H+ + AMP + Lauroyl-CoA | cytosol | 6.2.1.3 | - | -
fatty-acid--CoA ligase (decanoate), peroxisomal | ATP + CoA + Decanoate → PPi + H+ + AMP + Decanoyl-CoA | cytosol | 6.2.1.3 | - | -
fatty-acid--CoA ligase (Iso-C16:1) | ATP + CoA + Fatty acid (Iso-C16:1) ⇌ PPi + H+ + AMP + Iso-C16:1 CoA | cytosol | 6.2.1.3 | - | -
fatty-acid--CoA ligase (anteiso-C17:1) | ATP + CoA + Fatty acid (Anteiso-C17:1) ⇌ PPi + H+ + AMP + Anteiso-C17:1 CoA | cytosol | 6.2.1.3 | - | -
fatty-acid--CoA ligase (Iso-C17:1) | ATP + CoA + Fatty acid (Iso-C17:1) ⇌ PPi + H+ + AMP + Iso-C17:1 CoA | cytosol | 6.2.1.3 | - | -
fatty-acid--CoA ligase (Iso-C14:0) | ATP + CoA + fa1 → PPi + AMP + Iso-C14:0 CoA | cytosol | 6.2.1.3 | - | -
fatty-acid--CoA ligase (anteiso-C15:0) | ATP + CoA + fa4 → PPi + AMP + Anteiso-C15:0 CoA | cytosol | 6.2.1.3 | - | -
fatty-acid--CoA ligase (Iso-C15:0) | ATP + CoA + fa3 → PPi + AMP + Iso-C15:0 CoA | cytosol | 6.2.1.3 | - | -
fatty-acid--CoA ligase (Iso-C16:0) | ATP + CoA + fa6 → PPi + AMP + Iso-C16:0 CoA | cytosol | 6.2.1.3 | - | -
fatty-acid--CoA ligase (Iso-C17:0) | ATP + CoA + fa11 → PPi + AMP + Iso-C17:0 CoA | cytosol | 6.2.1.3 | - | -
acyl coa transferase (c18:1(c9)) | ATP + CoA + Oleate → PPi + H+ + AMP + cis-octadec-9-enoyl-coa | cytosol | 6.2.1.3 | - | -